Fructose and mannose metabolism - Levilactobacillus brevis KB290
KEGG pathway lbk00051
Organism: Levilactobacillus brevis KB290 (Prokaryotes > Bacteria > Bacilli > Levilactobacillus)
Projected from a reference pathway through KEGG orthologs, so not all of it need apply to this organism.
Only part of this genome's gene assignments is listed here.
Class: Metabolism > Carbohydrate metabolism

## Reactions
- D-Glyceraldehyde 3-phosphate <=> Glycerone phosphate (R01015, EC 5.3.1.1). Catalysed by triosephosphate isomerase (TIM): LVISKB_0673.
